One subsystem of 160490.10 (emmamglass/PATHGENN), a genome-scale metabolic model of Streptococcus pyogenes M1 GAS: 5 reactions and 4 genes.
The model file names no subsystems; reactions are grouped by the subsystem or pathway that their identifiers have in BiGG, VMH, KEGG or MetaCyc, so a group may be only a fragment of its pathway.
The model names genes by KEGG entries, such as spz:M5005_Spy1069. These are probably homologs, not this organism's own genes.

1. 4-isopropenyl-7-methyloxepan-2-one lactonohydrolase, EC 3.1.1.83
   (4S,7R)-4-Isopropenyl-7-methyl-2-oxo-oxepanone + H2O -> (3S)-6-Hydroxy-3-isopropenyl-heptanoate + H+  (cytosol)
   Genes: spz:M5005_Spy1069 or lmoi:VV02_08280 or sequ:Q426_07040

2. limonene,NADPH:oxygen oxidoreductase, EC 1.14.13.107
   (+)-Limonene + NADPH + O2 + H+ -> Limonene oxide + H2O + NADP  (cytosol)
   Genes: amyb:BKN51_26440

3. (S)-limonene,NADH:oxygen oxidoreductase, EC 1.14.13.107
   Limonene + NADH + O2 + H+ -> (4S)-Limonene-1,2-epoxide + H2O + NAD  (cytosol)
   Genes: amyb:BKN51_26440

4. Limonene 1,2-Monooxygenase, EC 1.14.13.107
   NADH + O2 + H+ + (+)-Limonene -> H2O + NAD + Limonene oxide  (cytosol)
   Genes: amyb:BKN51_26440

5. (S)-limonene,NADPH:oxygen oxidoreductase, EC 1.14.13.107
   NADPH + O2 + H+ + Limonene -> H2O + NADP + (4S)-Limonene-1,2-epoxide  (cytosol)
   Genes: amyb:BKN51_26440

Subsystem: Limonene and pinene degradation